dimethyl sulfide biosynthesis from methionine in an organism or community that the file does not name
Subsystem of GCA_003697165.2 (dienerlab/2026_strain_course), a genome-scale metabolic model of an organism or community that the file does not name. It holds 4 reactions and 7 genes.

- H2O + L-Methionine => NH3 + 2-Oxobutyrate + MTTL in the cytosol. L-methionine methanethiol-lyase (deaminating;2-oxobutanoate-forming) (EC 4.4.1.11), encoded by CP033092_2_4349.
- H2O + Selenomethionine <=> NH3 + 2-Oxobutyrate + Methaneselenol in the cytosol. Selenomethionine methanethiol-lyase (deaminating) (EC 4.4.1.1, 4.4.1.28), encoded by CP033092_2_1382 or CP033092_2_1388 or CP033092_2_2262 or CP033092_2_4349 or CP033092_2_4582 or CP033092_2_596 or CP033092_2_965.
- L-Methionine <=> MTTL + 2-Aminobut-2-enoate in the cytosol. L-methionine methanethiol-lyase (EC 4.4.1.11), encoded by CP033092_2_4349.
- H2O + 2-Aminobut-2-enoate => NH3 + 2-Oxobutyrate in the cytosol. 2-Aminobut-2-enoate aminohydrolase (spontaneous) (EC 4.4.1.1, 4.4.1.28), encoded by CP033092_2_1382 or CP033092_2_1388 or CP033092_2_2262 or CP033092_2_4349 or CP033092_2_4582 or CP033092_2_596 or CP033092_2_965.